GCF_001423055 (apachecolab/GEM-Generation-Pipeline): Lysine metabolism
Organism: an organism or community that the file does not name
4 reactions and 3 genes.
The model file names no subsystems; reactions are grouped by the subsystem or pathway that their identifiers have in BiGG, VMH, KEGG or MetaCyc, so a group may be only a fragment of its pathway.

- 5-Aminopentanoate + 2-Oxoglutarate ⇌ L-Glutamate + 5-Oxopentanoate in the cytosol. 5-aminopentanoate:2-oxoglutarate aminotransferase (EC 2.6.1.48), no gene assigned.
- H2O + NAD+ + 5-Oxopentanoate ⇌ Glutarate + 2 H+ + NADH in the cytosol. Glutarate-semialdehyde:NAD+ oxidoreductase (EC 1.2.1.20), encoded by WP_055786213.1 or WP_055791643.1.
- ATP + CoA + Glutarate → ADP + Glutaryl-CoA mitochondria + Phosphate in the cytosol. Glutaryl-CoA synthetase (EC 6.2.1.6), no gene assigned.
- FAD + Glutaryl-CoA mitochondria + H+ → Crotonoyl-CoA + CO2 + FADH2 in the cytosol. Glutaryl-CoA dehydrogenase (citosol) (EC 1.3.8.6, 1.3.99.7), encoded by WP_055788165.1.

Genes: WP_055788165.1, WP_055786213.1, WP_055791643.1